Cardiolipin Biosynthesis CL(13:0/i-13:0/i-20:0/21:0) (SMP0197358)

Organism: Homo sapiens
Category: Metabolite Pathway / Metabolic

Description
Cardiolipin (CL) is an important component of the inner mitochondrial membrane where it constitutes about 20% of the total lipid composition. It is essential for the optimal function of numerous enzymes that are involved in mitochondrial energy metabolism (Wikipedia). Cardiolipin biosynthesis occurs mainly in the mitochondria, but there also exists an alternative synthesis route for CDP-diacylglycerol that takes place in the endoplasmic reticulum. This second route may supplement this pathway. All membrane-localized enzymes are coloured dark green in the image. First, dihydroxyacetone phosphate (or glycerone phosphate) from glycolysis is used by the cytosolic enzyme glycerol-3-phosphate dehydrogenase [NAD(+)] to synthesize sn-glycerol 3-phosphate. Second, the mitochondrial outer membrane enzyme glycerol-3-phosphate acyltransferase esterifies an acyl-group to the sn-1 position of sn-glycerol 3-phosphate to form 1-acyl-sn-glycerol 3-phosphate (lysophosphatidic acid or LPA). Third, the enzyme 1-acyl-sn-glycerol-3-phosphate acyltransferase converts LPA into phosphatidic acid (PA or 1,2-diacyl-sn-glycerol 3-phosphate) by esterifying an acyl-group to the sn-2 position of the glycerol backbone. PA is then transferred to the inner mitochondrial membrane to continue cardiolipin synthesis. Fourth, magnesium-dependent phosphatidate cytidylyltransferase catalyzes the conversion of PA into CDP-diacylglycerol. Fifth, CDP-diacylglycerol--glycerol-3-phosphate 3-phosphatidyltransferase synthesizes phosphatidylglycerophosphate (PGP). Sixth, phosphatidylglycerophosphatase and protein-tyrosine phosphatase dephosphorylates PGP to form phosphatidylglycerol (PG). Last, cardiolipin synthase catalyzes the synthesis of cardiolipin by transferring a phosphatidyl group from a second CDP-diacylglycerol to PG. It requires a divalent metal cation cofactor.

References
PMID 16678169, PMID 21173190, PMID 22409430, PMID 18238778, PMID 16460752, PMID 24549054, PMID 7772607, PMID 14702039, PMID 17974005